# Biosynthesis of secondary metabolites - Shigella flexneri 2457T (serotype 2a) (part 3 of 3)
KEGG pathway sfx01110
Organism: Shigella flexneri 2457T (serotype 2a) (Prokaryotes > Bacteria > Enterobacteria > Shigella)
The steps and any description are KEGG's general ones. This genome's genes are matched to them by orthology.

[Further reactions]
- L-Glutamate 5-semialdehyde <=> L-Glutamyl 5-phosphate. L-Glutamate 5-semialdehyde + Orthophosphate + NADP+ <=> L-Glutamyl 5-phosphate + NADPH + H+ (R03313, EC 1.2.1.41). Catalysed by glutamate-5-semialdehyde dehydrogenase: proA (S0314).
- N-Acetyl-L-glutamate 5-semialdehyde <=> N-Acetyl-L-glutamate 5-phosphate. N-Acetyl-L-glutamate 5-semialdehyde + Orthophosphate + NADP+ <=> N-Acetyl-L-glutamate 5-phosphate + NADPH + H+ (R03443, EC 1.2.1.38). Catalysed by N-acetyl-gamma-glutamyl-phosphate reductase: argC (S3711).
- L-Ornithine <=> Putrescine. L-Ornithine <=> Putrescine + CO2 (R00670, EC 4.1.1.17). Catalysed by ornithine decarboxylase: speC (S3165).
- S-Adenosylmethioninamine + Putrescine <=> Spermidine. S-Adenosylmethioninamine + Putrescine <=> 5'-Methylthioadenosine + Spermidine (R01920, EC 2.5.1.16). Catalysed by spermidine synthase: speE (S0120).
- sn-Glycerol 3-phosphate <=> Glycerone phosphate. sn-Glycerol 3-phosphate + NAD+ <=> Glycerone phosphate + NADH + H+ (R00842, EC 1.1.1.94). Catalysed by glycerol-3-phosphate dehydrogenase (NAD(P)+): gpsA (S4121).
- sn-Glycerol 3-phosphate <=> Glycerone phosphate. sn-Glycerol 3-phosphate + NADP+ <=> Glycerone phosphate + NADPH + H+ (R00844, EC 1.1.1.94). Catalysed by glycerol-3-phosphate dehydrogenase (NAD(P)+): gpsA.
- sn-Glycerol 3-phosphate <=> Glycerone phosphate. sn-Glycerol 3-phosphate + FAD <=> Glycerone phosphate + FADH2 (R00848, EC 1.1.5.3). Catalysed by glycerol-3-phosphate dehydrogenase: glpA (S2456), glpD (S4316); glycerol-3-phosphate dehydrogenase subunit B: glpB (S2457); glycerol-3-phosphate dehydrogenase subunit C: glpC (S2458).
- sn-Glycerol 3-phosphate <=> 1-Acyl-sn-glycerol 3-phosphate. sn-Glycerol 3-phosphate + Acyl-CoA <=> 1-Acyl-sn-glycerol 3-phosphate + CoA (R00851, EC 2.3.1.15). Catalysed by glycerol-3-phosphate O-acyltransferase: plsB (S3567).
- sn-Glycerol 3-phosphate <=> 1-Acyl-sn-glycerol 3-phosphate. Acyl phosphate + sn-Glycerol 3-phosphate <=> 1-Acyl-sn-glycerol 3-phosphate + Orthophosphate (R12241, EC 2.3.1.275). Catalysed by acyl phosphate:glycerol-3-phosphate acyltransferase: ygiH (S3305).
- D-Ribulose 5-phosphate <=> D-Xylulose 5-phosphate (R01529, EC 5.1.3.1). Catalysed by ribulose-phosphate 3-epimerase: rpe (S4358).
- 2-Polyprenyl-6-methoxyphenol <=> 2-Polyprenyl-6-methoxy-1,4-benzoquinone. 2-Polyprenyl-6-methoxyphenol + Oxygen <=> 2-Polyprenyl-6-methoxy-1,4-benzoquinone + H2O (R08773, EC 1.14.13.-). Catalysed by 2-octaprenyl-6-methoxyphenol hydroxylase: ubiH.
- 2-Polyprenyl-6-methoxy-1,4-benzoquinone <=> 2-Polyprenyl-3-methyl-6-methoxy-1,4-benzoquinone. 2-Polyprenyl-6-methoxy-1,4-benzoquinone + S-Adenosyl-L-methionine <=> 2-Polyprenyl-3-methyl-6-methoxy-1,4-benzoquinone + S-Adenosyl-L-homocysteine (R08774). Catalysed by demethylmenaquinone methyltransferase / 2-methoxy-6-polyprenyl-1,4-benzoquinol methylase: ubiE.
- 2-Polyprenyl-3-methyl-6-methoxy-1,4-benzoquinone <=> 2-Polyprenyl-3-methyl-5-hydroxy-6-methoxy-1,4-benzoquinone. 2-Polyprenyl-3-methyl-6-methoxy-1,4-benzoquinone + Reduced acceptor + Oxygen <=> 2-Polyprenyl-3-methyl-5-hydroxy-6-methoxy-1,4-benzoquinone + Acceptor + H2O (R08775, EC 1.14.13.-). Catalysed by 3-demethoxyubiquinol 3-hydroxylase: yleB.
- D-Fructose 6-phosphate <=> D-Fructose 1,6-bisphosphate. ATP + D-Fructose 6-phosphate <=> ADP + D-Fructose 1,6-bisphosphate (R00756, EC 2.7.1.11). Catalysed by 6-phosphofructokinase 1: pfkA (S3753); 6-phosphofructokinase 2: pfkB (S1624).
- D-Fructose 1,6-bisphosphate <=> Glycerone phosphate + D-Glyceraldehyde 3-phosphate (R01068, EC 4.1.2.13). Catalysed by fructose-bisphosphate aldolase, class II: fba (S3110); fructose-bisphosphate aldolase, class I: S2285.
- D-Glyceraldehyde 3-phosphate <=> Glycerone phosphate (R01015, EC 5.3.1.1). Catalysed by triosephosphate isomerase (TIM): tpiA (S3750).
- D-Glyceraldehyde 3-phosphate <=> 3-Phospho-D-glyceroyl phosphate. D-Glyceraldehyde 3-phosphate + Orthophosphate + NAD+ <=> 3-Phospho-D-glyceroyl phosphate + NADH + H+ (R01061, EC 1.2.1.12). Catalysed by glyceraldehyde 3-phosphate dehydrogenase (phosphorylating): gapA (S1559).
- D-Glyceraldehyde 3-phosphate + D-Fructose 6-phosphate <=> D-Erythrose 4-phosphate + D-Xylulose 5-phosphate. D-Fructose 6-phosphate + D-Glyceraldehyde 3-phosphate <=> D-Erythrose 4-phosphate + D-Xylulose 5-phosphate (R01067, EC 2.2.1.1). Catalysed by transketolase: tktB (S2658), tktA (S3127).
- D-Glyceraldehyde 3-phosphate + Sedoheptulose 7-phosphate <=> D-Xylulose 5-phosphate + D-Ribose 5-phosphate. Sedoheptulose 7-phosphate + D-Glyceraldehyde 3-phosphate <=> D-Ribose 5-phosphate + D-Xylulose 5-phosphate (R01641, EC 2.2.1.1). Catalysed by transketolase: tktB, tktA.
- D-Ribose 5-phosphate <=> 5-Phospho-alpha-D-ribose 1-diphosphate. ATP + D-Ribose 5-phosphate <=> AMP + 5-Phospho-alpha-D-ribose 1-diphosphate (R01049, EC 2.7.6.1). Catalysed by ribose-phosphate pyrophosphokinase: prsA (S1294).
- D-Ribose 5-phosphate <=> D-Ribulose 5-phosphate (R01056, EC 5.3.1.6). Catalysed by ribose 5-phosphate isomerase A: rpiA (S3099).
- D-Glyceraldehyde 3-phosphate + Sedoheptulose 7-phosphate <=> D-Erythrose 4-phosphate + D-Fructose 6-phosphate. Sedoheptulose 7-phosphate + D-Glyceraldehyde 3-phosphate <=> D-Erythrose 4-phosphate + D-Fructose 6-phosphate (R08575, EC 2.2.1.2). Catalysed by transaldolase: talB (S0008), talA (S2657).
- D-Fructose 6-phosphate <=> D-Fructose 1,6-bisphosphate. D-Fructose 1,6-bisphosphate + H2O <=> D-Fructose 6-phosphate + Orthophosphate (R00762, EC 3.1.3.11). Catalysed by fructose-1,6-bisphosphatase II: yggF (S3121), glpX (S3744); fructose-1,6-bisphosphatase I: fbp (S4520).
- 2-Oxoadipate <=> Glutaryl-CoA. 2-Oxoadipate + CoA + NAD+ <=> Glutaryl-CoA + CO2 + NADH + H+ (R01933, EC 1.2.1.-). Catalysed by dihydrolipoyl dehydrogenase: lpdA; 2-oxoglutarate dehydrogenase E2 component (dihydrolipoamide succinyltransferase): sucB.
- Indole <=> L-Tryptophan. L-Serine + Indole <=> L-Tryptophan + H2O (R00674, EC 4.2.1.20). Catalysed by tryptophan synthase alpha chain: trpA; tryptophan synthase beta chain: trpB.
- S-Adenosyl-L-methionine <=> S-Adenosylmethioninamine. S-Adenosyl-L-methionine + H+ <=> S-Adenosylmethioninamine + CO2 (R00178, EC 4.1.1.50). Catalysed by S-adenosylmethionine decarboxylase: speD (S0119).
- Shikimate <=> 3-Dehydroshikimate. Shikimate + NAD+ <=> 3-Dehydroshikimate + NADH + H+ (R06847, EC 1.1.1.282). Catalysed by quinate/shikimate dehydrogenase: ydiB.
- L-Arginine <=> Agmatine. L-Arginine <=> Agmatine + CO2 (R00566, EC 4.1.1.19). Catalysed by arginine decarboxylase: adiA (S3624); arginine decarboxylase: speA (S3133).
- Agmatine <=> Putrescine. Agmatine + H2O <=> Putrescine + Urea (R01157, EC 3.5.3.11). Catalysed by agmatinase: speB (S3129).
- Prephenate <=> 3-(4-Hydroxyphenyl)pyruvate. Prephenate + NAD+ <=> 3-(4-Hydroxyphenyl)pyruvate + CO2 + NADH + H+ (R01728, EC 1.3.1.12). Catalysed by chorismate mutase / prephenate dehydrogenase: tyrA.
- Isocitrate <=> Oxalosuccinate. Isocitrate + NADP+ <=> Oxalosuccinate + NADPH + H+ (R01899, EC 1.1.1.42). Catalysed by isocitrate dehydrogenase: icdA (S1238).
- Oxalosuccinate <=> 2-Oxoglutarate. Oxalosuccinate <=> 2-Oxoglutarate + CO2 (R00268, EC 1.1.1.42). Catalysed by isocitrate dehydrogenase: icdA.
- (S)-Malate <=> Fumarate. (S)-Malate <=> Fumarate + H2O (R01082, EC 4.2.1.2). Catalysed by fumarate hydratase D: S1835; fumarate hydratase, class I: fumA (S1766), fumB (S3629); fumarate hydratase, class II: fumC (S1765); fumarate hydratase E: yggD (S3120).
- D-Glucose 1-phosphate <=> alpha-D-Glucose 6-phosphate (R00959, EC 5.4.2.2). Catalysed by phosphoglucomutase: pgm (S0616).
- alpha-D-Glucose 6-phosphate <=> beta-D-Glucose 6-phosphate (R02739, EC 5.1.3.15, 5.3.1.9). Catalysed by glucose-6-phosphate 1-epimerase: yeaD (S1558); glucose-6-phosphate isomerase: pgi (S3551).
- beta-D-Glucose 6-phosphate <=> D-Glucono-1,5-lactone 6-phosphate. beta-D-Glucose 6-phosphate + NADP+ <=> D-Glucono-1,5-lactone 6-phosphate + NADPH + H+ (R02736, EC 1.1.1.363, 1.1.1.49). Catalysed by glucose-6-phosphate 1-dehydrogenase: zwf (S1928).
- D-Glucono-1,5-lactone 6-phosphate <=> 6-Phospho-D-gluconate. D-Glucono-1,5-lactone 6-phosphate + H2O <=> 6-Phospho-D-gluconate (R02035, EC 3.1.1.31). Catalysed by 6-phosphogluconolactonase: ybhE (S0935).
- 6-Phospho-D-gluconate <=> D-Ribulose 5-phosphate. 6-Phospho-D-gluconate + NADP+ <=> D-Ribulose 5-phosphate + CO2 + NADPH + H+ (R01528, EC 1.1.1.44). Catalysed by 6-phosphogluconate dehydrogenase: gnd (S2212).
- 6-Phospho-D-gluconate <=> D-Ribulose 5-phosphate. 6-Phospho-D-gluconate + NAD+ <=> D-Ribulose 5-phosphate + CO2 + NADH + H+ (R10221, EC 1.1.1.343). Catalysed by 6-phosphogluconate dehydrogenase: gnd.
- beta-D-Glucose 6-phosphate <=> D-Glucono-1,5-lactone 6-phosphate. beta-D-Glucose 6-phosphate + NAD+ <=> D-Glucono-1,5-lactone 6-phosphate + NADH + H+ (R10907, EC 1.1.1.363). Catalysed by glucose-6-phosphate 1-dehydrogenase: zwf.
- alpha-D-Glucose 6-phosphate <=> beta-D-Fructose 6-phosphate (R02740, EC 5.3.1.9). Catalysed by glucose-6-phosphate isomerase: pgi.
- alpha-D-Glucose 6-phosphate <=> D-Fructose 6-phosphate (R13199, EC 5.3.1.9). Catalysed by glucose-6-phosphate isomerase: pgi.
- D-Glucose 1-phosphate <=> D-Glucose 6-phosphate (R08639, EC 5.4.2.2). Catalysed by phosphoglucomutase: pgm.
- D-Glucose 6-phosphate <=> D-Glucose. ATP + D-Glucose <=> ADP + D-Glucose 6-phosphate (R00299, EC 2.7.1.2). Catalysed by glucokinase: glk (S2593).
- D-Gluconic acid <=> 6-Phospho-D-gluconate. ATP + D-Gluconic acid <=> ADP + 6-Phospho-D-gluconate (R01737, EC 2.7.1.12). Catalysed by gluconokinase: gntK (S4303).
- D-Glucose <=> D-Glucono-1,5-lactone. D-Glucose + Ubiquinone <=> D-Glucono-1,5-lactone + Ubiquinol (R06620, EC 1.1.5.2). Catalysed by quinoprotein glucose dehydrogenase: gcd (S0123).
- D-Glucose 6-phosphate <=> D-Fructose 6-phosphate (R00771, EC 5.3.1.9). Catalysed by glucose-6-phosphate isomerase: pgi.
- 1D-myo-Inositol 3-phosphate <=> myo-Inositol. 1D-myo-Inositol 3-phosphate + H2O <=> myo-Inositol + Orthophosphate (R01187, EC 3.1.3.25). Catalysed by myo-inositol-1(or 4)-monophosphatase: suhB (S2752).
- Starch <=> D-Glucose 1-phosphate. Starch + Orthophosphate <=> Amylose + D-Glucose 1-phosphate (R02111, EC 2.4.1.1). Catalysed by glycogen phosphorylase: glgP (S4312), malP (S4325); 4-alpha-glucanotransferase: malQ (S4326).
- Starch <=> Maltose + Dextrin. Starch <=> Dextrin + Maltose (R02112, EC 3.2.1.1). Catalysed by alpha-amylase: amyA (S2066), malS (S4154).
- Maltodextrin <=> Maltose. Maltodextrin + H2O <=> Maltose (R11262, EC 3.2.1.1). Catalysed by alpha-amylase: amyA, malS.
- alpha,alpha-Trehalose <=> D-Glucose. alpha,alpha-Trehalose + H2O <=> 2 D-Glucose (R00010, EC 3.2.1.28). Catalysed by alpha,alpha-trehalase: treA (S1284), treF (S4217).
- L-Homoserine <=> O-Succinyl-L-homoserine. Succinyl-CoA + L-Homoserine <=> CoA + O-Succinyl-L-homoserine (R01777, EC 2.3.1.46). Catalysed by homoserine O-succinyltransferase/O-acetyltransferase: metA (S3651).
- O-Succinyl-L-homoserine <=> Succinate + L-Cystathionine. O-Succinyl-L-homoserine + L-Cysteine <=> L-Cystathionine + Succinate (R03260, EC 2.5.1.48). Catalysed by cystathionine gamma-synthase: metB (S3730).
- Succinate <=> Succinyl-CoA. ATP + Succinate + CoA <=> ADP + Orthophosphate + Succinyl-CoA (R00405, EC 6.2.1.5). Catalysed by succinyl-CoA synthetase alpha subunit: sucD (S0581); succinyl-CoA synthetase beta subunit: sucC (S0582).
- Succinate <=> Fumarate. Quinone + Succinate <=> Hydroquinone + Fumarate (R02164, EC 1.3.5.1). Catalysed by succinate dehydrogenase flavoprotein subunit: sdhA (S0587); succinate dehydrogenase iron-sulfur subunit: sdhB (S0586); succinate dehydrogenase cytochrome b subunit: sdhC (S0589); succinate dehydrogenase membrane anchor subunit: sdhD (S0588); succinate dehydrogenase flavoprotein subunit: frdA (S4577); succinate dehydrogenase iron-sulfur subunit: frdB (S4576); succinate dehydrogenase subunit C: frdC (S4575); succinate dehydrogenase subunit D: frdD (S4574).
- L-Threonine <=> Glycine. L-Threonine <=> Glycine + Acetaldehyde (R00751, EC 4.1.2.48). Catalysed by threonine aldolase: ybjU (S0866).
- L-Threonine <=> 2-Oxobutanoate. L-Threonine <=> 2-Oxobutanoate + Ammonia (R00996, EC 4.3.1.19). Catalysed by threonine dehydratase: tdcB, ilvA.
- Fe-coproporphyrin III <=> Coproporphyrin III. Fe-coproporphyrin III + 2 H+ <=> Coproporphyrin III + Fe2+ (R11329, EC 4.99.1.9). Catalysed by protoporphyrin/coproporphyrin ferrochelatase: hemH.
- Aminofructose 6-phosphate <=> Iminoerythrose 4-phosphate. Aminofructose 6-phosphate + D-Ribose 5-phosphate <=> Iminoerythrose 4-phosphate + Sedoheptulose 7-phosphate (R06590, EC 2.2.1.1). Catalysed by transketolase: tktB, tktA.
- AMP <=> ADP. ATP + AMP <=> 2 ADP (R00127, EC 2.7.4.3). Catalysed by adenylate kinase: adk (S0426).
- IMP <=> 1-(5'-Phosphoribosyl)-5-formamido-4-imidazolecarboxamide. IMP + H2O <=> 1-(5'-Phosphoribosyl)-5-formamido-4-imidazolecarboxamide (R01127, EC 3.5.4.10). Catalysed by phosphoribosylaminoimidazolecarboxamide formyltransferase / IMP cyclohydrolase: purH (S3657).
- IMP <=> Xanthosine 5'-phosphate. IMP + NAD+ + H2O <=> Xanthosine 5'-phosphate + NADH + H+ (R01130, EC 1.1.1.205). Catalysed by IMP dehydrogenase: guaB (S2726).
- Xanthosine 5'-phosphate <=> Xanthine. Xanthosine 5'-phosphate + Diphosphate <=> Xanthine + 5-Phospho-alpha-D-ribose 1-diphosphate (R02142, EC 2.4.2.22, 2.4.2.8). Catalysed by hypoxanthine phosphoribosyltransferase: hpt (S0124); xanthine phosphoribosyltransferase: gpt (S0307).
- Xanthosine 5'-phosphate <=> Xanthosine. Xanthosine 5'-phosphate + H2O <=> Xanthosine + Orthophosphate (R02719, EC 3.1.3.5). Catalysed by 5'/3'-nucleotidase: surE (S2960); 5'-nucleotidase / UDP-sugar diphosphatase: ushA (S0432).
- Xanthosine <=> Xanthine. Xanthosine + Orthophosphate <=> Xanthine + alpha-D-Ribose 1-phosphate (R02297, EC 2.4.2.1). Catalysed by purine-nucleoside phosphorylase: deoD (S4687); purine/pyrimidine-nucleoside phosphorylase: yaiE (S0335).
- L-Asparagine <=> L-Aspartate. ATP + L-Aspartate + Ammonia <=> AMP + Diphosphate + L-Asparagine (R00483, EC 6.3.1.1). Catalysed by aspartate--ammonia ligase: asnA (S3944).
- L-Asparagine <=> L-Aspartate. L-Asparagine + H2O <=> L-Aspartate + Ammonia (R00485, EC 3.5.1.1). Catalysed by L-asparaginase: ansA (S1571), ansB (S3157); L-asparaginase / beta-aspartyl-peptidase: ybiK (S0821).
- Sulfate <=> Adenylyl sulfate. ATP + Sulfate <=> Diphosphate + Adenylyl sulfate (R00529, EC 2.7.7.4). Catalysed by sulfate adenylyltransferase subunit 1: cysN (S2967); sulfate adenylyltransferase subunit 2: cysD (S2968).
- L-Asparagine <=> L-Aspartate. ATP + L-Aspartate + L-Glutamine + H2O <=> AMP + Diphosphate + L-Asparagine + L-Glutamate (R00578, EC 6.3.5.4). Catalysed by asparagine synthase (glutamine-hydrolysing): asnB (S0630).
- N-Acetylornithine <=> L-Ornithine. N-Acetylornithine + H2O <=> Acetate + L-Ornithine (R00669, EC 3.5.1.16). Catalysed by acetylornithine deacetylase: argE (S3712).
- Ethanol <=> Acetaldehyde. Ethanol + NADP+ <=> Acetaldehyde + NADPH + H+ (R00746, EC 1.1.1.2). Catalysed by alcohol/geraniol dehydrogenase (NADP+): yjgB (S4486).
- Ethanol <=> Acetaldehyde. Ethanol + NAD+ <=> Acetaldehyde + NADH + H+ (R00754, EC 1.1.1.1). Catalysed by acetaldehyde dehydrogenase / alcohol dehydrogenase: adhE (S1326); alcohol dehydrogenase, propanol-preferring: adhP (S1880); alcohol dehydrogenase: yiaY (S4141).
- 5-Phosphoribosylamine <=> 5-Phospho-alpha-D-ribose 1-diphosphate. 5-Phosphoribosylamine + Diphosphate + L-Glutamate <=> L-Glutamine + 5-Phospho-alpha-D-ribose 1-diphosphate + H2O (R01072, EC 2.4.2.14). Catalysed by amidophosphoribosyltransferase: purF (S2523).
- L-Leucine <=> 4-Methyl-2-oxopentanoate. L-Leucine + 2-Oxoglutarate <=> 4-Methyl-2-oxopentanoate + L-Glutamate (R01090, EC 2.6.1.42). Catalysed by branched-chain amino acid aminotransferase: ilvE.
- Phenyllactate <=> Phenylpyruvate. Phenyllactate + NAD+ <=> Phenylpyruvate + NADH + H+ (R01370, EC 1.1.1.237). Catalysed by hydroxycarboxylate dehydrogenase B: ybiC (S0792).
- Phenyllactate <=> Phenylpyruvate. Phenyllactate + NADP+ <=> Phenylpyruvate + NADPH + H+ (R01371, EC 1.1.1.237). Catalysed by hydroxycarboxylate dehydrogenase B: ybiC.
- alpha-D-Glucose <=> beta-D-Glucose (R01602, EC 5.1.3.3). Catalysed by aldose 1-epimerase: galM (S0556).
- beta-D-Glucose <=> beta-D-Glucose 6-phosphate. ATP + beta-D-Glucose <=> ADP + beta-D-Glucose 6-phosphate (R01600, EC 2.7.1.2). Catalysed by glucokinase: glk.
- Apo-[acyl-carrier protein] <=> Acyl-carrier protein. CoA + Apo-[acyl-carrier protein] <=> Adenosine 3',5'-bisphosphate + Acyl-carrier protein (R01625, EC 2.7.8.7). Catalysed by holo-[acyl-carrier protein] synthase: acpS (S2798); enterobactin synthetase component D / holo-[acyl-carrier protein] synthase: entD.
- alpha-D-Glucose <=> alpha-D-Glucose 6-phosphate. ATP + alpha-D-Glucose <=> ADP + alpha-D-Glucose 6-phosphate (R01786, EC 2.7.1.2). Catalysed by glucokinase: glk.
- (S)-3-Hydroxybutanoyl-CoA <=> Acetoacetyl-CoA. (S)-3-Hydroxybutanoyl-CoA + NAD+ <=> Acetoacetyl-CoA + NADH + H+ (R01975, EC 1.1.1.35). Catalysed by 3-hydroxyacyl-CoA dehydrogenase / enoyl-CoA hydratase / 3-hydroxybutyryl-CoA epimerase: S2554; 3-hydroxyacyl-CoA dehydrogenase / enoyl-CoA hydratase / 3-hydroxybutyryl-CoA epimerase / enoyl-CoA isomerase: fadB (S3830).
- N-Acetylornithine <=> N-Acetyl-L-glutamate 5-semialdehyde. N-Acetylornithine + 2-Oxoglutarate <=> N-Acetyl-L-glutamate 5-semialdehyde + L-Glutamate (R02283, EC 2.6.1.11). Catalysed by acetylornithine/N-succinyldiaminopimelate aminotransferase: argD (S4385).
- Bilirubin beta-diglucuronide <=> D-Urobilinogen. Bilirubin beta-diglucuronide + 2 H2O + 3 Reduced acceptor <=> D-Urobilinogen + 2 D-Glucuronate + 3 Acceptor (R04979, EC 3.2.1.31). Catalysed by beta-glucuronidase: uidA (S1771).
- Prunasin <=> Mandelonitrile. Prunasin + H2O <=> Mandelonitrile + D-Glucose (R02558, EC 3.2.1.21). Catalysed by beta-glucosidase: bglX.
- Prunasin <=> Amygdalin. Prunasin + D-Glucose <=> Amygdalin + H2O (R02985, EC 3.2.1.21). Catalysed by beta-glucosidase: bglX.
- (S)-3-Hydroxybutanoyl-CoA <=> Crotonoyl-CoA. (S)-3-Hydroxybutanoyl-CoA <=> Crotonoyl-CoA + H2O (R03026, EC 4.2.1.17). Catalysed by 3-hydroxyacyl-CoA dehydrogenase / enoyl-CoA hydratase / 3-hydroxybutyryl-CoA epimerase: S2554; 3-hydroxyacyl-CoA dehydrogenase / enoyl-CoA hydratase / 3-hydroxybutyryl-CoA epimerase / enoyl-CoA isomerase: fadB.
- (R)-3-(4-Hydroxyphenyl)lactate <=> 3-(4-Hydroxyphenyl)pyruvate. (R)-3-(4-Hydroxyphenyl)lactate + NAD+ <=> 3-(4-Hydroxyphenyl)pyruvate + NADH + H+ (R03337, EC 1.1.1.237). Catalysed by hydroxycarboxylate dehydrogenase B: ybiC.
- (R)-3-(4-Hydroxyphenyl)lactate <=> 3-(4-Hydroxyphenyl)pyruvate. (R)-3-(4-Hydroxyphenyl)lactate + NADP+ <=> 3-(4-Hydroxyphenyl)pyruvate + NADPH + H+ (R03339, EC 1.1.1.237). Catalysed by hydroxycarboxylate dehydrogenase B: ybiC.
- 5-Phosphoribosylamine <=> 5'-Phosphoribosylglycinamide. ATP + 5-Phosphoribosylamine + Glycine <=> ADP + Orthophosphate + 5'-Phosphoribosylglycinamide (R04144, EC 6.3.4.13). Catalysed by phosphoribosylamine---glycine ligase: purD (S3658).
- 5'-Phosphoribosylglycinamide <=> 5'-Phosphoribosyl-N-formylglycinamide. 10-Formyltetrahydrofolate + 5'-Phosphoribosylglycinamide <=> Tetrahydrofolate + 5'-Phosphoribosyl-N-formylglycinamide (R04325, EC 2.1.2.2). Catalysed by phosphoribosylglycinamide formyltransferase 1: purN (S2693).
- 5'-Phosphoribosyl-N-formylglycinamide <=> 2-(Formamido)-N1-(5'-phosphoribosyl)acetamidine. ATP + 5'-Phosphoribosyl-N-formylglycinamide + L-Glutamine + H2O <=> ADP + Orthophosphate + 2-(Formamido)-N1-(5'-phosphoribosyl)acetamidine + L-Glutamate (R04463, EC 6.3.5.3). Catalysed by phosphoribosylformylglycinamidine synthase: purL (S2776).
- 2-(Formamido)-N1-(5'-phosphoribosyl)acetamidine <=> Aminoimidazole ribotide. ATP + 2-(Formamido)-N1-(5'-phosphoribosyl)acetamidine <=> ADP + Orthophosphate + Aminoimidazole ribotide (R04208, EC 6.3.3.1). Catalysed by phosphoribosylformylglycinamidine cyclo-ligase: purM (S2692).
- Aminoimidazole ribotide <=> 5-Carboxyamino-1-(5-phospho-D-ribosyl)imidazole. ATP + Aminoimidazole ribotide + HCO3- <=> ADP + Orthophosphate + 5-Carboxyamino-1-(5-phospho-D-ribosyl)imidazole (R07404, EC 6.3.4.18). Catalysed by 5-(carboxyamino)imidazole ribonucleotide synthase: purK (S0461).
- 5-Carboxyamino-1-(5-phospho-D-ribosyl)imidazole <=> 1-(5-Phospho-D-ribosyl)-5-amino-4-imidazolecarboxylate (R07405, EC 5.4.99.18). Catalysed by 5-(carboxyamino)imidazole ribonucleotide mutase: purE (S0462).
- 1-(5-Phospho-D-ribosyl)-5-amino-4-imidazolecarboxylate <=> 1-(5'-Phosphoribosyl)-5-amino-4-(N-succinocarboxamide)-imidazole. ATP + 1-(5-Phospho-D-ribosyl)-5-amino-4-imidazolecarboxylate + L-Aspartate <=> ADP + Orthophosphate + 1-(5'-Phosphoribosyl)-5-amino-4-(N-succinocarboxamide)-imidazole (R04591, EC 6.3.2.6). Catalysed by phosphoribosylaminoimidazole-succinocarboxamide synthase: purC (S2669).
- 1-(5'-Phosphoribosyl)-5-amino-4-(N-succinocarboxamide)-imidazole <=> 1-(5'-Phosphoribosyl)-5-amino-4-imidazolecarboxamide. 1-(5'-Phosphoribosyl)-5-amino-4-(N-succinocarboxamide)-imidazole <=> Fumarate + 1-(5'-Phosphoribosyl)-5-amino-4-imidazolecarboxamide (R04559, EC 4.3.2.2). Catalysed by adenylosuccinate lyase: purB (S1233).
- 1-(5'-Phosphoribosyl)-5-amino-4-imidazolecarboxamide <=> 1-(5'-Phosphoribosyl)-5-formamido-4-imidazolecarboxamide. 10-Formyltetrahydrofolate + 1-(5'-Phosphoribosyl)-5-amino-4-imidazolecarboxamide <=> Tetrahydrofolate + 1-(5'-Phosphoribosyl)-5-formamido-4-imidazolecarboxamide (R04560, EC 2.1.2.3). Catalysed by phosphoribosylaminoimidazolecarboxamide formyltransferase / IMP cyclohydrolase: purH.
- 5'-Phosphoribosylglycinamide <=> 5'-Phosphoribosyl-N-formylglycinamide. Formate + ATP + 5'-Phosphoribosylglycinamide <=> ADP + Orthophosphate + 5'-Phosphoribosyl-N-formylglycinamide (R06974, EC 6.3.1.21). Catalysed by phosphoribosylglycinamide formyltransferase 2: purT (S1925).
- (2S,3S)-3-Hydroxy-2-methylbutanoyl-CoA <=> 2-Methylacetoacetyl-CoA. (2S,3S)-3-Hydroxy-2-methylbutanoyl-CoA + NAD+ <=> 2-Methylacetoacetyl-CoA + NADH + H+ (R04203, EC 1.1.1.35). Catalysed by 3-hydroxyacyl-CoA dehydrogenase / enoyl-CoA hydratase / 3-hydroxybutyryl-CoA epimerase: S2554; 3-hydroxyacyl-CoA dehydrogenase / enoyl-CoA hydratase / 3-hydroxybutyryl-CoA epimerase / enoyl-CoA isomerase: fadB.
- (2S,3S)-3-Hydroxy-2-methylbutanoyl-CoA <=> 2-Methylbut-2-enoyl-CoA. (2S,3S)-3-Hydroxy-2-methylbutanoyl-CoA <=> 2-Methylbut-2-enoyl-CoA + H2O (R04204, EC 4.2.1.17). Catalysed by 3-hydroxyacyl-CoA dehydrogenase / enoyl-CoA hydratase / 3-hydroxybutyryl-CoA epimerase: S2554; 3-hydroxyacyl-CoA dehydrogenase / enoyl-CoA hydratase / 3-hydroxybutyryl-CoA epimerase / enoyl-CoA isomerase: fadB.
- 2-Octaprenyl-6-methoxy-1,4-benzoquinone <=> 2-Octaprenyl-3-methyl-6-methoxy-1,4-benzoquinone. 2-Octaprenyl-6-methoxy-1,4-benzoquinone + S-Adenosyl-L-methionine <=> 2-Octaprenyl-3-methyl-6-methoxy-1,4-benzoquinone + S-Adenosyl-L-homocysteine (R04990). Catalysed by demethylmenaquinone methyltransferase / 2-methoxy-6-polyprenyl-1,4-benzoquinol methylase: ubiE.
- 2-Octaprenyl-3-methyl-5-hydroxy-6-methoxy-1,4-benzoquinone <=> Ubiquinone-8. 2-Octaprenyl-3-methyl-5-hydroxy-6-methoxy-1,4-benzoquinone + S-Adenosyl-L-methionine <=> Ubiquinone-8 + S-Adenosyl-L-homocysteine (R05614, EC 2.1.1.64). Catalysed by 2-polyprenyl-6-hydroxyphenyl methylase / 3-demethylubiquinone-9 3-methyltransferase: ubiG.
- Links Sinigrin and Sinigrin-6-phosphate. Sinigrin + Protein N(pi)-phospho-L-histidine <=> Sinigrin-6-phosphate + Protein histidine (R13791, EC 2.7.1.-). Catalysed by beta-glucoside PTS system EIICBA component: bglF (S4039).
- UDP-glucose <=> D-Glucose 1-phosphate. UTP + D-Glucose 1-phosphate <=> Diphosphate + UDP-glucose (R00289, EC 2.7.7.9). Catalysed by UTP--glucose-1-phosphate uridylyltransferase: galU (S1322), galF (S2228).
- D-Fructose <=> D-Fructose 6-phosphate. ATP + D-Fructose <=> ADP + D-Fructose 6-phosphate (R00760, EC 2.7.1.4). Catalysed by fructokinase: yajF (S0338).
- Sucrose <=> D-Fructose. Sucrose + H2O <=> D-Fructose + D-Glucose (R00801, EC 3.2.1.20, 3.2.1.26). Catalysed by alpha-glucosidase: malZ (S0348); beta-fructofuranosidase: S2470.
- alpha,alpha'-Trehalose 6-phosphate <=> alpha,alpha-Trehalose. alpha,alpha'-Trehalose 6-phosphate + H2O <=> alpha,alpha-Trehalose + Orthophosphate (R02778, EC 3.1.3.12). Catalysed by trehalose 6-phosphate phosphatase: otsB (S2036).
- Enzyme N6-(dihydrolipoyl)lysine + NAD+ <=> Enzyme N6-(lipoyl)lysine + NADH + H+ (R07618, EC 1.8.1.4). Catalysed by dihydrolipoyl dehydrogenase: lpdA.
- Sinigrin-6-phosphate + H2O <=> Allyl isothiocyanate + Sulfate + D-Glucose 6-phosphate (R13792, EC 3.2.1.86). Catalysed by 6-phospho-beta-glucosidase: bglA (S3086), bglB (S4038).

[Other genes on the map]
- glpE (S4317): protein of glp regulon [K02439; EC 2.8.1.1]
- plsX (S1174): PlsX protein [K03621; EC 2.3.1.274]
- yhbT (S3415): hypothetical protein [K24843]

[Modules complete in this genome]
- Valine/isoleucine biosynthesis, pyruvate => valine / 2-oxobutanoate => isoleucine (M00019)
- Cysteine biosynthesis, serine => cysteine (M00021)
- Shikimate pathway, phosphoenolpyruvate + erythrose-4P => chorismate (M00022)
- Tryptophan biosynthesis, chorismate => tryptophan (M00023)
- Phenylalanine biosynthesis, chorismate => phenylpyruvate => phenylalanine (M00024)
- Riboflavin biosynthesis, plants and bacteria, GTP => riboflavin/FMN/FAD (M00125)
- C10-C20 isoprenoid biosynthesis, bacteria (M00364)
- Histidine biosynthesis, PRPP => histidine (M00026)
- Glyoxylate cycle (M00012)
- Menaquinone biosynthesis, chorismate (+ polyprenyl-PP) => menaquinol (M00116)
- Ubiquinone biosynthesis, prokaryotes, chorismate (+ polyprenyl-PP) => ubiquinol (M00117)
- Pantothenate biosynthesis, valine/L-aspartate => pantothenate (M00119)
- Threonine biosynthesis, aspartate => homoserine => threonine (M00018)
- Heme biosynthesis, plants and bacteria, glutamate => heme (M00121)
- C5 isoprenoid biosynthesis, non-mevalonate pathway (M00096)
- Leucine biosynthesis, 2-oxoisovalerate => 2-oxoisocaproate (M00432)
- Siroheme biosynthesis, glutamyl-tRNA => siroheme (M00846)
- dTDP-L-Rha biosynthesis, Glc-1P => dTDP-L-Rha (M00793)
- Aerobactin biosynthesis, lysine => aerobactin (M00918)
- Ubiquinone biosynthesis, O2-independent, prokaryotes, chorismate (+ polyprenyl-PP) => ubiquinol (M00989)
